Pathway: Sulfur relay system - Brachyspira hyodysenteriae JR80
KEGG pathway bhyj04122
Organism: Brachyspira hyodysenteriae JR80 (Prokaryotes > Bacteria > Spirochaetota > Brachyspira)
Projected from a reference pathway through KEGG orthologs, so not all of it need apply to this organism.
Only part of this genome's gene assignments is listed here.
Class: Genetic Information Processing > Folding, sorting and degradation

Ubiquitin and ubiquitin-like proteins (Ubls) are signalling messengers that control many cellular functions, such as cell proliferation, apoptosis, and DNA repair. It is suggested that Ub-protein modification evolved from prokaryotic sulfurtransfer systems. Molybdenum cofactor (Moco) and thiamin are sulfur-containing cofactors whose biosynthesis includes a key sulfur transfer step that uses unique sulfur carrier proteins, MoaD and ThiS. Ubiquitin, MoaD, and ThiS are all structurally related proteins whose C-termini are activated through adenylation by homologous E1-like enzymes. s2T biosynthesis may share similar chemistry with Moco and thiamin synthesis. In Saccharomyces cerevisiae, Urm1 and Uba4 function as part of a ubl protein conjugation system, though they have sequence homology to bacterial sulfur-transfer enzymes and the ability to function in sulfur transfer.

[Genes]
moaC (JR80WH_000306): cyclic pyranopterin monophosphate synthase [K03637; EC 4.6.1.17]
